Cardiolipin Biosynthesis CL(8:0/a-15:0/i-16:0/19:0) (PW573929)

Organism: Bos taurus
Category: Metabolic
Propagated by homology from PW365135

Description
Cardiolipin (CL) is an important component of the inner mitochondrial membrane where it constitutes about 20% of the total lipid composition. It is essential for the optimal function of numerous enzymes that are involved in mitochondrial energy metabolism (Wikipedia). Cardiolipin biosynthesis occurs mainly in the mitochondria, but there also exists an alternative synthesis route for CDP-diacylglycerol that takes place in the endoplasmic reticulum. This second route may supplement this pathway. All membrane-localized enzymes are coloured dark green in the image. First, dihydroxyacetone phosphate (or glycerone phosphate) from glycolysis is used by the cytosolic enzyme glycerol-3-phosphate dehydrogenase [NAD(+)] to synthesize sn-glycerol 3-phosphate. Second, the mitochondrial outer membrane enzyme glycerol-3-phosphate acyltransferase esterifies an acyl-group to the sn-1 position of sn-glycerol 3-phosphate to form 1-acyl-sn-glycerol 3-phosphate (lysophosphatidic acid or LPA). Third, the enzyme 1-acyl-sn-glycerol-3-phosphate acyltransferase converts LPA into phosphatidic acid (PA or 1,2-diacyl-sn-glycerol 3-phosphate) by esterifying an acyl-group to the sn-2 position of the glycerol backbone. PA is then transferred to the inner mitochondrial membrane to continue cardiolipin synthesis. Fourth, magnesium-dependent phosphatidate cytidylyltransferase catalyzes the conversion of PA into CDP-diacylglycerol. Fifth, CDP-diacylglycerol--glycerol-3-phosphate 3-phosphatidyltransferase synthesizes phosphatidylglycerophosphate (PGP). Sixth, phosphatidylglycerophosphatase and protein-tyrosine phosphatase dephosphorylates PGP to form phosphatidylglycerol (PG). Last, cardiolipin synthase catalyzes the synthesis of cardiolipin by transferring a phosphatidyl group from a second CDP-diacylglycerol to PG. It requires a divalent metal cation cofactor.

Reactions among these elements
1. Dihydroxyacetone phosphate + NADH => Glycerol 3-phosphate + NAD; catalyst: Glycerol-3-phosphate dehydrogenase [NAD(+)], cytoplasmic (GPD1)
2. Octanoyl-CoA + Glycerol 3-phosphate => Coenzyme A + LysoPA(8:0/0:0); catalyst: Glycerol-3-phosphate acyltransferase (GNPAT)
3. LysoPA(8:0/0:0) + Anteisopentadecanoyl-CoA => Coenzyme A + PA(8:0/a-15:0); catalyst: 1-Acyl-sn-glycerol-3-phosphate acyltransferase epsilon

Proteins
Glycerol-3-phosphate dehydrogenase [NAD(+)], cytoplasmic (GPD1, Q5EA88); Glycerol-3-phosphate dehydrogenase [NAD(+)], cytoplasmic (GPD1, Q2HJE6); Phosphatidate cytidylyltransferase 2 (CDS2, A0JNC1); CDP-diacylglycerol--glycerol-3-phosphate 3-phosphatidyltransferase, mitochondrial (PGS1, Q2KJ28); Glycerol-3-phosphate acyltransferase; 1-Acyl-sn-glycerol-3-phosphate acyltransferase epsilon; Phosphatidylglycerophosphatase and protein-tyrosine phosphatase 1; Cardiolipin synthase

Genes in the diagram
GPAM, AGPAT4, PTPMT1, CRLS1

Metabolites
Anteisopentadecanoyl-CoA; Coenzyme A; Cytidine monophosphate; Cytidine triphosphate; Dihydroxyacetone phosphate; Glycerol 3-phosphate; Hydrogen Ion; LysoPA(8:0/0:0); NAD; NADH; Octanoyl-CoA; PA(8:0/a-15:0); PG(16:0/16:0); Phosphate; Pyrophosphate; Water